Pathway: Fatty acid metabolism - Tatumella sp. TA1
KEGG pathway tatu01212
Organism: Tatumella sp. TA1 (Prokaryotes > Bacteria > Enterobacteria > Tatumella)
Derived from the reference map by orthology, which does not show that the pathway is active here.
Only part of this genome's gene assignments is listed here.
Class: Pathway map

## Fatty acid biosynthesis, elongation (module M00083, complete in this genome)
1) Acetyl-[acyl-carrier protein] + Malonyl-[acyl-carrier protein] => Acetoacetyl-[acp]. Acetyl-[acyl-carrier protein] + Malonyl-[acyl-carrier protein] <=> Acetoacetyl-[acp] + CO2 + Acyl-carrier protein (R04355, EC 2.3.1.179). Catalysed by 3-oxoacyl-[acyl-carrier-protein] synthase II: fabF (EFZ10_05885).
2) Acetoacetyl-[acp] => (3R)-3-Hydroxybutanoyl-[acyl-carrier protein]. (3R)-3-Hydroxybutanoyl-[acyl-carrier protein] + NADP+ <=> Acetoacetyl-[acp] + NADPH + H+ (R04533, EC 1.1.1.100). Catalysed by 3-oxoacyl-[acyl-carrier protein] reductase: fabG (EFZ10_00985), EFZ10_07360.
3) (3R)-3-Hydroxybutanoyl-[acyl-carrier protein] => But-2-enoyl-[acyl-carrier protein]. Reaction R04428.
4) But-2-enoyl-[acyl-carrier protein] => Butyryl-[acp]. Butyryl-[acp] + NAD+ <=> But-2-enoyl-[acyl-carrier protein] + NADH + H+ (R04429, EC 1.3.1.9). Catalysed by enoyl-[acyl-carrier protein] reductase I: fabI (EFZ10_07150). Alternatively: Butyryl-[acp] + NADP+ <=> But-2-enoyl-[acyl-carrier protein] + NADPH + H+ (R04430, EC 1.3.1.10). Catalysed by enoyl-[acyl-carrier protein] reductase I: fabI.
5) Butyryl-[acp] + Malonyl-[acyl-carrier protein] => 3-Oxohexanoyl-[acp]. Butyryl-[acp] + Malonyl-[acyl-carrier protein] <=> 3-Oxohexanoyl-[acp] + CO2 + Acyl-carrier protein (R04952, EC 2.3.1.179). Catalysed by 3-oxoacyl-[acyl-carrier-protein] synthase II: fabF.
6) 3-Oxohexanoyl-[acp] => (3R)-3-Hydroxyhexanoyl-[acyl-carrier protein]. (3R)-3-Hydroxyhexanoyl-[acyl-carrier protein] + NADP+ <=> 3-Oxohexanoyl-[acp] + NADPH + H+ (R04953, EC 1.1.1.100). Catalysed by 3-oxoacyl-[acyl-carrier protein] reductase: fabG, EFZ10_07360.
7) (3R)-3-Hydroxyhexanoyl-[acyl-carrier protein] => trans-Hex-2-enoyl-[acp]. Reaction R04954.
8) trans-Hex-2-enoyl-[acp] => Hexanoyl-[acp]. Hexanoyl-[acp] + NAD+ <=> trans-Hex-2-enoyl-[acp] + NADH + H+ (R04955, EC 1.3.1.9). Catalysed by enoyl-[acyl-carrier protein] reductase I: fabI. Alternatively: Hexanoyl-[acp] + NADP+ <=> trans-Hex-2-enoyl-[acp] + NADPH + H+ (R04956, EC 1.3.1.10). Catalysed by enoyl-[acyl-carrier protein] reductase I: fabI.
9) Hexanoyl-[acp] + Malonyl-[acyl-carrier protein] => 3-Oxooctanoyl-[acp]. Hexanoyl-[acp] + Malonyl-[acyl-carrier protein] <=> 3-Oxooctanoyl-[acp] + CO2 + Acyl-carrier protein (R04957, EC 2.3.1.179). Catalysed by 3-oxoacyl-[acyl-carrier-protein] synthase II: fabF.
10) 3-Oxooctanoyl-[acp] => (3R)-3-Hydroxyoctanoyl-[acyl-carrier protein]. (3R)-3-Hydroxyoctanoyl-[acyl-carrier protein] + NADP+ <=> 3-Oxooctanoyl-[acp] + NADPH + H+ (R04536, EC 1.1.1.100). Catalysed by 3-oxoacyl-[acyl-carrier protein] reductase: fabG, EFZ10_07360.
11) (3R)-3-Hydroxyoctanoyl-[acyl-carrier protein] => trans-Oct-2-enoyl-[acp]. Reaction R04537.
12) trans-Oct-2-enoyl-[acp] => Octanoyl-[acp]. Octanoyl-[acp] + NAD+ <=> trans-Oct-2-enoyl-[acp] + NADH + H+ (R04958, EC 1.3.1.9). Catalysed by enoyl-[acyl-carrier protein] reductase I: fabI. Alternatively: Octanoyl-[acp] + NADP+ <=> trans-Oct-2-enoyl-[acp] + NADPH + H+ (R04959, EC 1.3.1.10). Catalysed by enoyl-[acyl-carrier protein] reductase I: fabI.
13) Octanoyl-[acp] + Malonyl-[acyl-carrier protein] => 3-Oxodecanoyl-[acp]. Octanoyl-[acp] + Malonyl-[acyl-carrier protein] <=> 3-Oxodecanoyl-[acp] + CO2 + Acyl-carrier protein (R04960, EC 2.3.1.179). Catalysed by 3-oxoacyl-[acyl-carrier-protein] synthase II: fabF.
14) 3-Oxodecanoyl-[acp] => (3R)-3-Hydroxydecanoyl-[acyl-carrier protein]. (3R)-3-Hydroxydecanoyl-[acyl-carrier protein] + NADP+ <=> 3-Oxodecanoyl-[acp] + NADPH (R04534, EC 1.1.1.100). Catalysed by 3-oxoacyl-[acyl-carrier protein] reductase: fabG, EFZ10_07360.
15) (3R)-3-Hydroxydecanoyl-[acyl-carrier protein] => trans-Dec-2-enoyl-[acp]. Reaction R04535.
16) trans-Dec-2-enoyl-[acp] => Decanoyl-[acp]. Decanoyl-[acp] + NAD+ <=> trans-Dec-2-enoyl-[acp] + NADH + H+ (R04961, EC 1.3.1.9). Catalysed by enoyl-[acyl-carrier protein] reductase I: fabI. Alternatively: Decanoyl-[acp] + NADP+ <=> trans-Dec-2-enoyl-[acp] + NADPH + H+ (R04962, EC 1.3.1.10). Catalysed by enoyl-[acyl-carrier protein] reductase I: fabI.
17) Decanoyl-[acp] + Malonyl-[acyl-carrier protein] => 3-Oxododecanoyl-[acp]. Decanoyl-[acp] + Malonyl-[acyl-carrier protein] <=> 3-Oxododecanoyl-[acp] + CO2 + Acyl-carrier protein (R04963, EC 2.3.1.179). Catalysed by 3-oxoacyl-[acyl-carrier-protein] synthase II: fabF.
18) 3-Oxododecanoyl-[acp] => (3R)-3-Hydroxydodecanoyl-[acyl-carrier protein]. (3R)-3-Hydroxydodecanoyl-[acyl-carrier protein] + NADP+ <=> 3-Oxododecanoyl-[acp] + NADPH + H+ (R04964, EC 1.1.1.100). Catalysed by 3-oxoacyl-[acyl-carrier protein] reductase: fabG, EFZ10_07360.
19) (3R)-3-Hydroxydodecanoyl-[acyl-carrier protein] => trans-Dodec-2-enoyl-[acp]. Reaction R04965.
20) trans-Dodec-2-enoyl-[acp] => Dodecanoyl-[acyl-carrier protein]. Dodecanoyl-[acyl-carrier protein] + NAD+ <=> trans-Dodec-2-enoyl-[acp] + NADH + H+ (R04724, EC 1.3.1.9). Catalysed by enoyl-[acyl-carrier protein] reductase I: fabI. Alternatively: Dodecanoyl-[acyl-carrier protein] + NADP+ <=> trans-Dodec-2-enoyl-[acp] + NADPH + H+ (R04725, EC 1.3.1.10). Catalysed by enoyl-[acyl-carrier protein] reductase I: fabI.
21) Dodecanoyl-[acyl-carrier protein] + Malonyl-[acyl-carrier protein] => 3-Oxotetradecanoyl-[acp]. Dodecanoyl-[acyl-carrier protein] + Malonyl-[acyl-carrier protein] <=> 3-Oxotetradecanoyl-[acp] + CO2 + Acyl-carrier protein (R04726, EC 2.3.1.179). Catalysed by 3-oxoacyl-[acyl-carrier-protein] synthase II: fabF.
22) 3-Oxotetradecanoyl-[acp] => (3R)-3-Hydroxytetradecanoyl-[acyl-carrier protein]. (3R)-3-Hydroxytetradecanoyl-[acyl-carrier protein] + NADP+ <=> 3-Oxotetradecanoyl-[acp] + NADPH + H+ (R04566, EC 1.1.1.100). Catalysed by 3-oxoacyl-[acyl-carrier protein] reductase: fabG, EFZ10_07360.
23) (3R)-3-Hydroxytetradecanoyl-[acyl-carrier protein] => trans-Tetradec-2-enoyl-[acp]. Reaction R04568.
24) trans-Tetradec-2-enoyl-[acp] => Tetradecanoyl-[acp]. Tetradecanoyl-[acp] + NAD+ <=> trans-Tetradec-2-enoyl-[acp] + NADH + H+ (R04966, EC 1.3.1.9). Catalysed by enoyl-[acyl-carrier protein] reductase I: fabI. Alternatively: Tetradecanoyl-[acp] + NADP+ <=> trans-Tetradec-2-enoyl-[acp] + NADPH + H+ (R04967, EC 1.3.1.10). Catalysed by enoyl-[acyl-carrier protein] reductase I: fabI.
25) Tetradecanoyl-[acp] + Malonyl-[acyl-carrier protein] => 3-Oxohexadecanoyl-[acp]. Tetradecanoyl-[acp] + Malonyl-[acyl-carrier protein] <=> 3-Oxohexadecanoyl-[acp] + CO2 + Acyl-carrier protein (R04968, EC 2.3.1.179). Catalysed by 3-oxoacyl-[acyl-carrier-protein] synthase II: fabF.
26) 3-Oxohexadecanoyl-[acp] => (3R)-3-Hydroxypalmitoyl-[acyl-carrier protein]. (3R)-3-Hydroxypalmitoyl-[acyl-carrier protein] + NADP+ <=> 3-Oxohexadecanoyl-[acp] + NADPH + H+ (R04543, EC 1.1.1.100). Catalysed by 3-oxoacyl-[acyl-carrier protein] reductase: fabG, EFZ10_07360.
27) (3R)-3-Hydroxypalmitoyl-[acyl-carrier protein] => trans-Hexadec-2-enoyl-[acp]. Reaction R04544.
28) trans-Hexadec-2-enoyl-[acp] => Hexadecanoyl-[acp]. Hexadecanoyl-[acp] + NAD+ <=> trans-Hexadec-2-enoyl-[acp] + NADH + H+ (R04969, EC 1.3.1.9). Catalysed by enoyl-[acyl-carrier protein] reductase I: fabI. Alternatively: Hexadecanoyl-[acp] + NADP+ <=> trans-Hexadec-2-enoyl-[acp] + NADPH + H+ (R04970, EC 1.3.1.10). Catalysed by enoyl-[acyl-carrier protein] reductase I: fabI.

## Fatty acid biosynthesis, initiation (module M00082, partly present)
1) Acetyl-CoA => Malonyl-CoA. ATP + Acetyl-CoA + HCO3- <=> ADP + Orthophosphate + Malonyl-CoA (R00742, EC 6.4.1.2). Catalysed by acetyl-CoA carboxylase, biotin carboxylase subunit: accC (EFZ10_01155); acetyl-CoA carboxylase carboxyl transferase subunit beta: accD (EFZ10_09580).
2) Malonyl-CoA => Malonyl-[acyl-carrier protein]. Malonyl-CoA + Acyl-carrier protein <=> CoA + Malonyl-[acyl-carrier protein] (R01626, EC 2.3.1.39). Catalysed by [acyl-carrier-protein] S-malonyltransferase: fabD (EFZ10_05870).
3) From the substrate of step 1: Acetyl-CoA => Acetyl-[acyl-carrier protein]. Reaction R01624.
4) Acetyl-[acyl-carrier protein] + Malonyl-[acyl-carrier protein] => Acetoacetyl-[acp]. Reaction R04355 (fabF), as in step 1 of module M00083.
  Alternative to steps 3-4: Acetyl-CoA + Malonyl-[acyl-carrier protein] => Acetoacetyl-[acp]. Acetyl-CoA + Malonyl-[acyl-carrier protein] <=> Acetoacetyl-[acp] + CoA + CO2 (R10707, EC 2.3.1.180). Catalysed by 3-oxoacyl-[acyl-carrier-protein] synthase III: EFZ10_05865.

## Further reactions
  Hexadecanoic acid => Palmitoyl-CoA. ATP + Hexadecanoic acid + CoA <=> AMP + Palmitoyl-CoA + Diphosphate (R01280, EC 6.2.1.3). Catalysed by long-chain-fatty-acid---CoA ligase: EFZ10_06790.
  Hexadecanoyl-[acp] => 3-Oxostearoyl-[acp]. Hexadecanoyl-[acp] + Malonyl-[acyl-carrier protein] <=> 3-Oxostearoyl-[acp] + Acyl-carrier protein + CO2 (R07762, EC 2.3.1.179). Catalysed by 3-oxoacyl-[acyl-carrier-protein] synthase II: fabF.
  3-Oxostearoyl-[acp] => (3R)-3-Hydroxyoctadecanoyl-[acyl-carrier protein]. 3-Oxostearoyl-[acp] + NADPH + H+ <=> (3R)-3-Hydroxyoctadecanoyl-[acyl-carrier protein] + NADP+ (R07763, EC 1.1.1.100). Catalysed by 3-oxoacyl-[acyl-carrier protein] reductase: fabG, EFZ10_07360.
  (2E)-Octadecenoyl-[acp] => Octadecanoyl-[acyl-carrier protein]. (2E)-Octadecenoyl-[acp] + NADH + H+ <=> Octadecanoyl-[acyl-carrier protein] + NAD+ (R07765, EC 1.3.1.9). Catalysed by enoyl-[acyl-carrier protein] reductase I: fabI.

## Modules complete in this genome
  beta-Oxidation, acyl-CoA synthesis (M00086)
  Fatty acid biosynthesis, elongation (M00083)
